One subsystem of iGC535_FructoseHigh (abzuniga22/gem3), a genome-scale metabolic model of Nitrosomonas europaea: 2 reactions.

Boundary reactions, exit, leaves the system: Nitric oxide; Nitrous oxide.

Subsystem: Exchange